One subsystem of KBase model GCF_000253035.1, a genome-scale metabolic model of Parachlamydia acanthamoebae UV-7: 3 reactions and 3 genes.
The model file names no subsystems; reactions are grouped by the subsystem or pathway that their identifiers have in BiGG, VMH, KEGG or MetaCyc, so a group may be only a fragment of its pathway.

1. UDP-N-acetylmuramate:L-alanine ligase (ADP-forming), EC 6.3.2.8
   ATP + L-Alanine + UDP-MurNAc => ADP + Phosphate + H+ + UDP-N-acetylmuramoyl-L-alanine  (cytosol)
   Genes: PUV_RS06285

2. UDP-N-acetylmuramoyl-L-alanine:D-glutamate ligase(ADP-forming), EC 6.3.2.9
   ATP + D-Glutamate + UDP-N-acetylmuramoyl-L-alanine => ADP + Phosphate + H+ + UDP-N-acetylmuramoyl-L-alanyl-D-glutamate  (cytosol)
   Genes: PUV_RS04140

3. glutamate racemase, EC 5.1.1.3
   L-Glutamate <=> D-Glutamate  (cytosol)
   Genes: PUV_RS00540

Subsystem: D-Glutamine and D-glutamate metabolism